A KEGG organism pathway
Organism: Acinetobacter baumannii ACICU (Prokaryotes > Bacteria > other Gammaproteobacteria > Acinetobacter)
Projected from a reference pathway through KEGG orthologs, so not all of it need apply to this organism.

## Reaction sequence 1
(1) Acetyl-CoA <=> Acetyl phosphate. Acetyl-CoA + Orthophosphate <=> CoA + Acetyl phosphate (R00230, EC 2.3.1.8). Catalysed by phosphate acetyltransferase: ACICU_00492.
(2) Acetyl phosphate <=> Acetate. ATP + Acetate <=> ADP + Acetyl phosphate (R00315, EC 2.7.2.1). Catalysed by acetate kinase: ACICU_00493.

## Reaction sequence 2 (genes listed for only part of it)
(1) Acetyl-CoA => Pyruvate. Reaction R01196 or R10866. No gene is listed for this step.
(2) Pyruvate => Phosphoenolpyruvate. ATP + Pyruvate + H2O <=> AMP + Phosphoenolpyruvate + Orthophosphate (R00199, EC 2.7.9.2). Catalysed by pyruvate, water dikinase: ACICU_02367.
(3) Phosphoenolpyruvate => Oxaloacetate. Orthophosphate + Oxaloacetate <=> H2O + Phosphoenolpyruvate + CO2 (R00345, EC 4.1.1.31). Catalysed by phosphoenolpyruvate carboxylase: ACICU_03649.
(4) Oxaloacetate => (S)-Malate. (S)-Malate + NAD+ <=> Oxaloacetate + NADH + H+ (R00342, EC 1.1.1.37). Catalysed by malate dehydrogenase: ACICU_03222.
(5) (S)-Malate <=> Fumarate. (S)-Malate <=> Fumarate + H2O (R01082, EC 4.2.1.2). Catalysed by fumarate hydratase, class I: ACICU_00491; fumarate hydratase, class II: ACICU_02112.
(6) Fumarate <=> Succinate. Quinone + Succinate <=> Hydroquinone + Fumarate (R02164, EC 1.3.5.1). Catalysed by succinate dehydrogenase flavoprotein subunit: ACICU_02958; succinate dehydrogenase iron-sulfur subunit: ACICU_02957; succinate dehydrogenase cytochrome b subunit: ACICU_02960; succinate dehydrogenase membrane anchor subunit: ACICU_02959.
(7) Succinate => Succinyl-CoA. ATP + Succinate + CoA <=> ADP + Orthophosphate + Succinyl-CoA (R00405, EC 6.2.1.5). Catalysed by succinyl-CoA synthetase alpha subunit: ACICU_02951; succinyl-CoA synthetase beta subunit: ACICU_02952.
(8) Succinyl-CoA => 2-Oxoglutarate. Reaction R01197. No gene is listed for this step.
(9) 2-Oxoglutarate => Isocitrate. Isocitrate + NADP+ <=> 2-Oxoglutarate + CO2 + NADPH + H+ (R00267, EC 1.1.1.42). Catalysed by isocitrate dehydrogenase: ACICU_02687, ACICU_02689.
(10) Isocitrate => cis-Aconitate. Isocitrate <=> cis-Aconitate + H2O (R01900, EC 4.2.1.3). Catalysed by aconitate hydratase 2 / 2-methylisocitrate dehydratase: ACICU_02328; aconitate hydratase A / 2-methylisocitrate dehydratase: ACICU_00562.
(11) cis-Aconitate => Citrate. Citrate <=> cis-Aconitate + H2O (R01325, EC 4.2.1.3). Catalysed by aconitate hydratase 2 / 2-methylisocitrate dehydratase: ACICU_02328; aconitate hydratase A / 2-methylisocitrate dehydratase: ACICU_00562.
(12) Citrate => (3S)-Citryl-CoA. Reaction R01322. No gene is listed for this step.
(13) (3S)-Citryl-CoA => Oxaloacetate + Acetyl-CoA. Reaction R00354. No gene is listed for this step.

## Further reactions
  Acetyl-CoA => Malonyl-CoA. ATP + Acetyl-CoA + HCO3- <=> ADP + Orthophosphate + Malonyl-CoA (R00742, EC 6.4.1.2). Catalysed by acetyl-CoA carboxylase, biotin carboxylase subunit: ACICU_02137; acetyl-CoA carboxylase carboxyl transferase subunit alpha: ACICU_00612; acetyl-CoA carboxylase carboxyl transferase subunit beta: ACICU_03116; acetyl-CoA carboxylase biotin carboxyl carrier protein: ACICU_02136.
  Acetoacetyl-CoA => Acetyl-CoA. 2 Acetyl-CoA <=> CoA + Acetoacetyl-CoA (R00238, EC 2.3.1.9). Catalysed by acetyl-CoA C-acetyltransferase: ACICU_03100, ACICU_01767, ACICU_03091, ACICU_02254.
  10-Formyltetrahydrofolate => 5,10-Methenyltetrahydrofolate. 5,10-Methenyltetrahydrofolate + H2O <=> 10-Formyltetrahydrofolate + H+ (R01655, EC 3.5.4.9). Catalysed by methylenetetrahydrofolate dehydrogenase (NADP+) / methenyltetrahydrofolate cyclohydrolase: ACICU_02919.
  5,10-Methenyltetrahydrofolate => 5,10-Methylenetetrahydrofolate. 5,10-Methylenetetrahydrofolate + NADP+ <=> 5,10-Methenyltetrahydrofolate + NADPH (R01220, EC 1.5.1.5). Catalysed by methylenetetrahydrofolate dehydrogenase (NADP+) / methenyltetrahydrofolate cyclohydrolase: ACICU_02919.
  5,10-Methylenetetrahydrofolate => 5-Methyltetrahydrofolate. 5-Methyltetrahydrofolate + NAD+ <=> 5,10-Methylenetetrahydrofolate + NADH + H+ (R07168, EC 1.5.1.54). Catalysed by methylenetetrahydrofolate reductase (NADH): ACICU_02537, ACICU_01865.
  Acetate => Acetyl-CoA. ATP + Acetate + CoA <=> AMP + Diphosphate + Acetyl-CoA (R00235, EC 6.2.1.1). Catalysed by acetyl-CoA synthetase: ACICU_00131, ACICU_03505, ACICU_02347.

The pathway described above: Carbon fixation pathways in prokaryotes - Acinetobacter baumannii ACICU
KEGG pathway abc00720
Class: Metabolism > Energy metabolism

## Modules complete in this genome
  Phosphate acetyltransferase-acetate kinase pathway, acetyl-CoA => acetate (M00579)
